One subsystem of The Consensus Genome-Scale Metabolic Model of Yeast (saranicolesousa/S4WC), a genome-scale metabolic model of Saccharomyces cerevisiae S288C: 5 reactions and 4 genes.

1. itaconate-CoA ligase (ADP-forming), EC 6.2.1.5
   ATP + coenzyme A + itaconate <-> ADP + itaconyl-CoA + phosphate  (mitochondrion)
   Genes: LSC2 [YGR244C] and LSC1 [YOR142W]
   Evidence: PMID 9874242

2. spontaneous cis-aconitate(3-) to trans-aconitate
   cis-aconitate <-> trans-aconitate  (mitochondrion)
   Evidence: PMID 11329290

3. spontaneous cis-aconitate(3-) to trans-aconitate
   cis-aconitate <-> trans-aconitate  (cytoplasm)
   Evidence: PMID 11329290

4. trans-aconitate 3-methyltransferase, EC 2.1.1.145
   S-adenosyl-L-methionine + trans-aconitate -> (2E)-3-(methoxycarbonyl)pent-2-enedioic acid + S-adenosyl-L-homocysteine  (cytoplasm)
   Genes: TMT1 [YER175C]
   Evidence: PMID 15147181

5. 4-hydroxy-4-methyl-2-oxoglutarate pyruvate-lyase (pyruvate-forming), EC 4.1.3.17, 4.1.1.3
   4-hydroxy-4-methyl-2-oxoglutarate <-> 2 pyruvate  (cytoplasm)
   Genes: YER010C
   Note: added after new annotation (PR #142)

Subsystem: C5-branched dibasic acid metabolism